Path2Models BMID000000142313: genome-scale metabolic model of Mycoplasma genitalium M2321
Generated automatically from KEGG and MetaCyc with the SuBliMinaL Toolbox for the Path2Models project (PMID 24180668). The file also holds 313 placeholder transport steps without genes, one for each metabolite, which are not listed.

The model has 201 reactions, 570 metabolites and 100 genes. Metabolites by compartment: intracellular 270, extracellular 267, biomass 33.
The model assigns no subsystems; reactions are grouped by the KEGG pathway of their KEGG reaction, so a group may be only a fragment of its pathway. Arrows are two-way because the pipeline did not curate directions.

Subsystems (reactions, genes):
- Pyrimidine metabolism: 39, 23
- Purine metabolism: 26, 20
- Glycolysis / Gluconeogenesis: 22, 14
- Aminoacyl-tRNA biosynthesis: 22, 22
- Pyruvate metabolism: 15, 8
- One carbon pool by folate: 15, 6
- Methane metabolism: 12, 12
- Pentose phosphate pathway: 12, 8
- Carbon fixation in photosynthetic organisms: 10, 7
- Citrate cycle (TCA cycle): 9, 4
- Fructose and mannose metabolism: 8, 4
- Carbon fixation pathways in prokaryotes: 7, 8
- Glycerophospholipid metabolism: 7, 8
- Galactose metabolism: 6, 3
- Folate biosynthesis: 6, 1
- Nicotinate and nicotinamide metabolism: 6, 3
- Glycine, serine and threonine metabolism: 5, 3
- Amino sugar and nucleotide sugar metabolism: 5, 4
- Selenocompound metabolism: 5, 3
- Starch and sucrose metabolism: 4, 3
- Valine, leucine and isoleucine degradation: 4, 4
- Glycerolipid metabolism: 4, 4
- Reactions with no subsystem: 4, 4
- Propanoate metabolism: 3, 3
- Riboflavin metabolism: 3, 1
- Pentose and glucuronate interconversions: 2, 2
- Glyoxylate and dicarboxylate metabolism: 2, 1
- Cysteine and methionine metabolism: 2, 2
- Taurine and hypotaurine metabolism: 2, 2
- Glutathione metabolism: 2, 1
- Thiamine metabolism: 2, 2
- Pantothenate and CoA biosynthesis: 2, 2
- Lipoic acid metabolism: 2, 1
- Butanoate metabolism: 2, 4
- Cyanoamino acid metabolism: 1, 1
- Porphyrin and chlorophyll metabolism: 1, 1
- Terpenoid backbone biosynthesis: 1, 1
- Biosynthesis of ansamycins: 1, 1

Biomass reaction BIOMASS_REACTION: glycine + L-tyrosine zwitterion + L-aspartate(1-) + L-lysinium(1+) + L-threonine zwitterion + L-isoleucine zwitterion + L-leucine zwitterion + L-valine zwitterion + L-argininium(1+) + L-asparagine zwitterion + glutamate(1-) + L-glutamine zwitterion + L-proline + L-histidine zwitterion + L-alanine zwitterion + L-serine + L-cysteine zwitterion + L-methionine zwitterion + L-phenylalanine + L-tryptophan zwitterion + AMP + GMP(3-) + CMP + UMP(2-) + dAMP + dGMP(2-) + dCMP(2-) + dTMP + glycogen + ATP => ADP + phosphate + biomass